filtered-Reactions.tbl (DriesClose/Validation-PaRMMoSaHN): partial TCA cycle (obligate autotrophs)
Organism: an organism or community that the file does not name
21 reactions and 8 genes.

1. (S)-malate hydro-lyase (fumarate-forming), EC 4.2.1.2
   L-Malate ⇌ H2O + Fumarate  (cytosol)
   Genes: EGBHEG_02865 or EGBHEG_15415 or EGBHEG_15620
   KEGG R01082; MetaNetX MNXR99705

2. fumarate reductase, EC 1.3.5.1
   Fumarate + Menaquinol 8 → Succinate + Menaquinone 8  (cytosol)
   Genes: EGBHEG_17090 or EGBHEG_17095

3. fumarate reductase complex (i.e. FRD, involved in anaerobic respiration, repressed in aerobic respiration), EC 1.3.5.1
   Succinate + Ubiquinone-8 → Fumarate + Ubiquinol-8  (cytosol)
   Genes: EGBHEG_17090 or EGBHEG_17095

4. fumarate reductase, EC 1.3.5.1
   Fumarate + 2-Demethylmenaquinol 8 → Succinate + 2-Demethylmenaquinone 8  (cytosol)
   Genes: EGBHEG_17090 or EGBHEG_17095

5. Succinic dehydrogenase, EC 1.3.5.1
   Succinate + Ubiquinone-6 → Fumarate + Ubiquinol-6  (cytosol)
   Genes: EGBHEG_17090 or EGBHEG_17095

6. succinate dehydrogenase (menaquinol 7:0 proton), EC 1.3.5.1
   Fumarate [cytosol] + mql7 [extracellular space] ⇌ Succinate [cytosol] + Menaquinone 7 [extracellular space]
   Genes: EGBHEG_17090 or EGBHEG_17095

7. succinate dehydrogenase (methylmenaquinol 7: 0proton), EC 1.3.5.1
   Fumarate [cytosol] + methymenaquinol 7 [extracellular space] → Succinate [cytosol] + methylmenaquinone 7 [extracellular space]
   Genes: EGBHEG_17090 or EGBHEG_17095

8. citrate hydroxymutase, EC 4.2.1.3, 4.2.1.4
   Citrate ⇌ Isocitrate  (cytosol)
   Genes: EGBHEG_22805 or EGBHEG_23950
   KEGG R01324; MetaNetX MNXR95384

9. Isocitrate:NADP+ oxidoreductase (decarboxylating), EC 1.1.1.42
   NADP + Isocitrate → CO2 + 2-Oxoglutarate + NADPH  (cytosol)
   Genes: EGBHEG_10395
   KEGG R00267; MetaNetX MNXR100781

10. Isocitrate:NADP+ oxidoreductase (decarboxylating), EC 1.1.1.42
   NADP + Isocitrate ⇌ H+ + NADPH + Oxalosuccinate  (cytosol)
   Genes: EGBHEG_10395
   KEGG R01899; MetaNetX MNXR105340

11. oxalosuccinate carboxy-lyase (2-oxoglutarate-forming), EC 1.1.1.42
   H+ + Oxalosuccinate → CO2 + 2-Oxoglutarate  (cytosol)
   Genes: EGBHEG_10395
   KEGG R00268; MetaNetX MNXR105305

12. Isocitrate:NADP+ oxidoreductase, EC 1.1.1.42
   NADP + D-threo-Isocitric acid ⇌ H+ + NADPH + Oxalosuccinate  (cytosol)
   Genes: EGBHEG_10395

13. Isocitrate:NADP+ oxidoreductase, EC 1.1.1.42
   NADP + D-erythro-Isocitric acid ⇌ H+ + NADPH + Oxalosuccinate  (cytosol)
   Genes: EGBHEG_10395

14. isocitrate hydro-lyase (cis-aconitate-forming), EC 4.2.1.3, 4.2.1.4
   Isocitrate ⇌ H2O + cis-Aconitate  (cytosol)
   Genes: EGBHEG_22805 or EGBHEG_23950
   KEGG R01900; MetaNetX MNXR95387

15. citrate hydro-lyase (cis-aconitate-forming), EC 4.2.1.3, 4.2.1.4
   Citrate ⇌ H2O + cis-Aconitate  (cytosol)
   Genes: EGBHEG_22805 or EGBHEG_23950
   KEGG R01325; MetaNetX MNXR95386

16. isocitrate hydro-lyase (cis-aconitate-forming), EC 4.2.1.3, 4.2.1.4
   D-threo-Isocitric acid ⇌ H2O + cis-Aconitate  (cytosol)
   Genes: EGBHEG_22805 or EGBHEG_23950

17. isocitrate hydro-lyase (cis-aconitate-forming), EC 4.2.1.3, 4.2.1.4
   D-erythro-Isocitric acid ⇌ H2O + cis-Aconitate  (cytosol)
   Genes: EGBHEG_22805 or EGBHEG_23950

18. citrate hydroxymutase, EC 4.2.1.3, 4.2.1.4
   Citrate ⇌ D-threo-Isocitric acid  (cytosol)
   Genes: EGBHEG_22805 or EGBHEG_23950

19. Isocitrate:NADP+ oxidoreductase (decarboxylating), EC 1.1.1.42
   NADP + D-threo-Isocitric acid → CO2 + 2-Oxoglutarate + NADPH  (cytosol)
   Genes: EGBHEG_10395

20. citrate hydroxymutase, EC 4.2.1.3, 4.2.1.4
   Citrate ⇌ D-erythro-Isocitric acid  (cytosol)
   Genes: EGBHEG_22805 or EGBHEG_23950

21. Isocitrate:NADP+ oxidoreductase (decarboxylating), EC 1.1.1.42
   NADP + D-erythro-Isocitric acid → CO2 + 2-Oxoglutarate + NADPH  (cytosol)
   Genes: EGBHEG_10395